1349.244 (emmamglass/PATHGENN): Inositol phosphate metabolism
Organism: Streptococcus uberis
4 reactions and 6 genes.
The model file names no subsystems; reactions are grouped by the subsystem or pathway that their identifiers have in BiGG, VMH, KEGG or MetaCyc, so a group may be only a fragment of its pathway.
Gene identifiers with a prefix, such as acac:EYQ97_11955, appear to be sequence matches in KEGG and can belong to other species.

- (2R,3R,4S,5S,6R)-2,3,4,5,6-pentahydroxycyclohexanone ⇌ 2-Inosose in the cytosol. 2,4,6/3,5-pentahydroxycyclohexanone 2-isomerase (EC 5.3.99.-, 5.3.99.11), encoded by acac:EYQ97_11955.
- scyllo-Inositol + NADP ⇌ NADPH + H+ + 2-Inosose in the cytosol. scyllo-inositol:NADP+ oxidoreductase (EC 1.1.1.-, 1.1.1.371), encoded by sub:SUB0172 or sub:SUB0466 or sdi:SDIMI_v3c03940 or dfe:Dfer_4956.
- Inositol 1-phosphate + H2O → L-Inositol + Phosphate in the cytosol. 1D-myo-Inositol 1-phosphate phosphohydrolase (EC 3.1.3.25), encoded by sub:SUB0966.
- Inositol 4-phosphate + H2O → Phosphate + L-Inositol in the cytosol. 1D-myo-Inositol 4-phosphate phosphohydrolase (EC 3.1.3.25), encoded by sub:SUB0966.